Biosynthesis of cofactors - Mycobacterium canettii CIPT 140070017 (part 2 of 2)
KEGG pathway mcz01240
Organism: Mycobacterium canettii CIPT 140070017 (Prokaryotes > Bacteria > Actinomycetota > Mycobacterium)
Derived from the reference map by orthology, which does not show that the pathway is active here.

Menaquinone biosynthesis, chorismate (+ polyprenyl-PP) => menaquinol (module M00116, partly present)
Step 3: 2-Succinyl-5-enolpyruvyl-6-hydroxy-3-cyclohexene-1-carboxylate => (1R,6R)-6-Hydroxy-2-succinylcyclohexa-2,4-diene-1-carboxylate. Reaction R08166. No gene is listed for this step.
Step 4: (1R,6R)-6-Hydroxy-2-succinylcyclohexa-2,4-diene-1-carboxylate => 2-Succinylbenzoate. 2-Succinylbenzoate + H2O <=> (1R,6R)-6-Hydroxy-2-succinylcyclohexa-2,4-diene-1-carboxylate (R04031, EC 4.2.1.113). Catalysed by o-succinylbenzoate synthase: menC (BN45_10620).
Step 5: 2-Succinylbenzoate => 2-Succinylbenzoyl-CoA. ATP + 2-Succinylbenzoate + CoA <=> AMP + Diphosphate + 2-Succinylbenzoyl-CoA (R04030, EC 6.2.1.26). Catalysed by o-succinylbenzoate---CoA ligase: menE (BN45_10609).
Step 6: 2-Succinylbenzoyl-CoA => 1,4-Dihydroxy-2-naphthoyl-CoA. 2-Succinylbenzoyl-CoA <=> 1,4-Dihydroxy-2-naphthoyl-CoA + H2O (R07263, EC 4.1.3.36). Catalysed by naphthoate synthase: menB (BN45_10615).
Step 7: 1,4-Dihydroxy-2-naphthoyl-CoA => 1,4-Dihydroxy-2-naphthoate. 1,4-Dihydroxy-2-naphthoyl-CoA + H2O <=> 1,4-Dihydroxy-2-naphthoate + CoA (R07262, EC 3.1.2.28). Catalysed by 1,4-dihydroxy-2-naphthoyl-CoA hydrolase: BN45_50111.
Step 8: 1,4-Dihydroxy-2-naphthoate + all-trans-Polyprenyl diphosphate => Demethylmenaquinol. all-trans-Polyprenyl diphosphate + 1,4-Dihydroxy-2-naphthoate <=> Demethylmenaquinol + Diphosphate + CO2 (R10757, EC 2.5.1.74). Catalysed by 1,4-dihydroxy-2-naphthoate polyprenyltransferase: BN45_10520, menA (BN45_10601).
Step 9: Demethylmenaquinol => Menaquinol. Demethylmenaquinol + S-Adenosyl-L-methionine <=> Menaquinol + S-Adenosyl-L-homocysteine (R09736, EC 2.1.1.163). Catalysed by demethylmenaquinone methyltransferase / 2-methoxy-6-polyprenyl-1,4-benzoquinol methylase: ubiE (BN45_10625).

Tetrahydrofolate biosynthesis, mediated by ribA and trpF, GTP => THF (module M00840, partly present)
Step 1: GTP => 2,5-Diamino-6-(5-phospho-D-ribosylamino)pyrimidin-4(3H)-one. Reaction R00425 (ribA), as in step 1 of module M00125.
Step 2: 2,5-Diamino-6-(5-phospho-D-ribosylamino)pyrimidin-4(3H)-one => Dihydroneopterin phosphate. Reaction R11072. No gene is listed for this step.
Step 3: Dihydroneopterin phosphate => 7,8-Dihydroneopterin. Reaction R04621. No gene is listed for this step.
Step 4: 7,8-Dihydroneopterin => 6-(Hydroxymethyl)-7,8-dihydropterin. 7,8-Dihydroneopterin <=> Glycolaldehyde + 6-(Hydroxymethyl)-7,8-dihydropterin (R03504, EC 4.1.2.25). Catalysed by 7,8-dihydroneopterin aldolase/epimerase/oxygenase: folB (BN45_100120).
Step 5: 6-(Hydroxymethyl)-7,8-dihydropterin => 6-Hydroxymethyl-7,8-dihydropterin diphosphate. ATP + 6-(Hydroxymethyl)-7,8-dihydropterin <=> AMP + 6-Hydroxymethyl-7,8-dihydropterin diphosphate (R03503, EC 2.7.6.3). Catalysed by 2-amino-4-hydroxy-6-hydroxymethyldihydropteridine diphosphokinase: folK (BN45_100119).
Step 6: From the product of step 4: 6-(Hydroxymethyl)-7,8-dihydropterin => Dihydropteroate. 6-(Hydroxymethyl)-7,8-dihydropterin + 4-Aminobenzoate <=> Dihydropteroate + H2O (R03066, EC 2.5.1.15). Catalysed by dihydropteroate synthase: folP (BN45_100121), folP (BN45_30269).
Step 7: From the product of step 5: 6-Hydroxymethyl-7,8-dihydropterin diphosphate => Dihydropteroate. 6-Hydroxymethyl-7,8-dihydropterin diphosphate + 4-Aminobenzoate <=> Diphosphate + Dihydropteroate (R03067, EC 2.5.1.15). Catalysed by dihydropteroate synthase: folP.
Step 8: Dihydropteroate => Dihydrofolate. ATP + Dihydropteroate + L-Glutamate <=> ADP + Orthophosphate + Dihydrofolate (R02237, EC 6.3.2.12, 6.3.2.17). Catalysed by dihydrofolate synthase / folylpolyglutamate synthase: folC (BN45_50826).
Step 9: Dihydrofolate <=> Tetrahydrofolate. Tetrahydrofolate + NAD+ <=> Dihydrofolate + NADH + H+ (R00936, EC 1.5.1.3). Catalysed by dihydrofolate reductase: dfrA (BN45_51147). Alternatively: Tetrahydrofolate + NADP+ <=> Dihydrofolate + NADPH + H+ (R00939, EC 1.5.1.3). Catalysed by dihydrofolate reductase: dfrA.

De novo pyrimidine biosynthesis, glutamine (+ PRPP) => UMP (module M00051, partly present)
Step 1: L-Glutamine => Carbamoyl phosphate. 2 ATP + L-Glutamine + HCO3- + H2O <=> 2 ADP + Orthophosphate + L-Glutamate + Carbamoyl phosphate (R00575, EC 6.3.5.5). Catalysed by carbamoyl-phosphate synthase large subunit: carB (BN45_30474); carbamoyl-phosphate synthase small subunit: carA (BN45_30473).
Step 2: Carbamoyl phosphate => N-Carbamoyl-L-aspartate. Carbamoyl phosphate + L-Aspartate <=> Orthophosphate + N-Carbamoyl-L-aspartate (R01397, EC 2.1.3.2). Catalysed by aspartate carbamoyltransferase catalytic subunit: pyrB (BN45_30470).
Step 3: N-Carbamoyl-L-aspartate => (S)-Dihydroorotate. (S)-Dihydroorotate + H2O <=> N-Carbamoyl-L-aspartate (R01993, EC 3.5.2.3). Catalysed by dihydroorotase: pyrC (BN45_30471).
Step 4: (S)-Dihydroorotate => Orotate. (S)-Dihydroorotate + Quinone <=> Orotate + Hydroquinone (R01868, EC 1.3.5.2). Catalysed by dihydroorotate dehydrogenase: pyrD (BN45_50462).
Step 5: Orotate + 5-Phospho-alpha-D-ribose 1-diphosphate => Orotidine 5'-phosphate. Orotidine 5'-phosphate + Diphosphate <=> Orotate + 5-Phospho-alpha-D-ribose 1-diphosphate (R01870, EC 2.4.2.10). Catalysed by orotate phosphoribosyltransferase: pyrE (BN45_10423).
Step 6: Orotidine 5'-phosphate => UMP. Orotidine 5'-phosphate <=> UMP + CO2 (R00965, EC 4.1.1.23). Catalysed by orotidine-5'-phosphate decarboxylase: pyrF (BN45_30475).

Thiamine biosynthesis, prokaryotes, AIR (+ DXP/glycine) => TMP/TPP (module M00895, partly present)
Step 1: Sulfur-carrier protein => Adenylyl-[sulfur-carrier protein]. Reaction R07459. No gene is listed for this step.
Step 2: Adenylyl-[sulfur-carrier protein] => Thiocarboxy-[sulfur-carrier protein]. Reaction R07461. No gene is listed for this step.
Step 3: New starting compound: Glycine => Iminoglycine. Glycine + Oxygen <=> Iminoglycine + Hydrogen peroxide (R07463, EC 1.4.3.19). Catalysed by glycine oxidase: thiO (BN45_10453).
Step 4: 1-Deoxy-D-xylulose 5-phosphate + Iminoglycine + Thiocarboxy-[sulfur-carrier protein] => 2-[(2R,5Z)-2-Carboxy-4-methylthiazol-5(2H)-ylidene]ethyl phosphate. 1-Deoxy-D-xylulose 5-phosphate + Iminoglycine + Thiocarboxy-[sulfur-carrier protein] <=> 2-[(2R,5Z)-2-Carboxy-4-methylthiazol-5(2H)-ylidene]ethyl phosphate + Sulfur-carrier protein + 2 H2O (R10247, EC 2.8.1.10). Catalysed by thiazole synthase: thiG (BN45_10455).
Step 5: 2-[(2R,5Z)-2-Carboxy-4-methylthiazol-5(2H)-ylidene]ethyl phosphate => 2-(2-Carboxy-4-methylthiazol-5-yl)ethyl phosphate. Reaction R09977. No gene is listed for this step.
Step 6: New starting compound: Aminoimidazole ribotide => 4-Amino-2-methyl-5-(phosphooxymethyl)pyrimidine. Aminoimidazole ribotide + S-Adenosyl-L-methionine <=> 4-Amino-2-methyl-5-(phosphooxymethyl)pyrimidine + 5'-Deoxyadenosine + L-Methionine + Formate + CO (R03472, EC 4.1.99.17). Catalysed by phosphomethylpyrimidine synthase: thiC (BN45_10463).
Step 7: 4-Amino-2-methyl-5-(phosphooxymethyl)pyrimidine => 4-Amino-5-hydroxymethyl-2-methylpyrimidine diphosphate. ATP + 4-Amino-2-methyl-5-(phosphooxymethyl)pyrimidine <=> ADP + 4-Amino-5-hydroxymethyl-2-methylpyrimidine diphosphate (R04509, EC 2.7.4.7). Catalysed by hydroxymethylpyrimidine/phosphomethylpyrimidine kinase: thiD (BN45_10462).
Step 8: 4-Amino-5-hydroxymethyl-2-methylpyrimidine diphosphate + 2-(2-Carboxy-4-methylthiazol-5-yl)ethyl phosphate => Thiamin monophosphate. 4-Amino-5-hydroxymethyl-2-methylpyrimidine diphosphate + 2-(2-Carboxy-4-methylthiazol-5-yl)ethyl phosphate <=> Thiamin monophosphate + Diphosphate + CO2 (R10712, EC 2.5.1.3). Catalysed by thiamine-phosphate pyrophosphorylase: thiE (BN45_10452).
Step 9: Thiamin monophosphate => Thiamin diphosphate. ATP + Thiamin monophosphate <=> ADP + Thiamin diphosphate (R00617, EC 2.7.4.16). Catalysed by thiamine-monophosphate kinase: thiL (BN45_51393).

Molybdenum cofactor biosynthesis, GTP => molybdenum cofactor (module M00880, partly present)
Step 1: GTP => (8S)-3',8-Cyclo-7,8-dihydroguanosine 5'-triphosphate. GTP + S-Adenosyl-L-methionine + Reduced acceptor <=> (8S)-3',8-Cyclo-7,8-dihydroguanosine 5'-triphosphate + 5'-Deoxyadenosine + L-Methionine + Acceptor (R09394, EC 4.1.99.22). Catalysed by GTP 3',8-cyclase: moaA (BN45_20160), moaA (BN45_60107), moaA (BN45_60367).
Step 2: (8S)-3',8-Cyclo-7,8-dihydroguanosine 5'-triphosphate => Precursor Z. (8S)-3',8-Cyclo-7,8-dihydroguanosine 5'-triphosphate + H2O <=> Precursor Z + Diphosphate (R11372, EC 4.6.1.17). Catalysed by cyclic pyranopterin monophosphate synthase: moaC (BN45_20155), moaC (BN45_60109), moaC (BN45_60365).
Step 3: Precursor Z => Molybdopterin. Precursor Z + 2 Thiocarboxy-[sulfur-carrier protein] <=> Molybdopterin + 2 Sulfur-carrier protein (R09395, EC 2.8.1.12). Catalysed by molybdopterin synthase catalytic subunit: moaE (BN45_20157), moaE (BN45_60117); MoaE-MoaD fusion protein: moaX (BN45_60364).
Step 4: Molybdopterin => Adenylated molybdopterin. Reaction R09726. No gene is listed for this step.
Step 5: Adenylated molybdopterin => Molybdoenzyme molybdenum cofactor. Adenylated molybdopterin + Molybdate <=> Molybdoenzyme molybdenum cofactor + AMP + H2O (R09735, EC 2.10.1.1). Catalysed by molybdopterin molybdotransferase: moeA (BN45_10481), moeA (BN45_30022).

C1-unit interconversion, prokaryotes (module M00140, partly present)
Step 1: Tetrahydrofolate => 5,10-Methylenetetrahydrofolate. 5,10-Methylenetetrahydrofolate + Glycine + H2O <=> Tetrahydrofolate + L-Serine (R00945, EC 2.1.2.1). Catalysed by glycine hydroxymethyltransferase: glyA (BN45_10082), glyA (BN45_30135).
Step 2: 5,10-Methylenetetrahydrofolate <=> 5,10-Methenyltetrahydrofolate. 5,10-Methylenetetrahydrofolate + NADP+ <=> 5,10-Methenyltetrahydrofolate + NADPH (R01220, EC 1.5.1.5). Catalysed by methylenetetrahydrofolate dehydrogenase (NADP+) / methenyltetrahydrofolate cyclohydrolase: folD (BN45_60388).
Step 3: 5,10-Methenyltetrahydrofolate <=> 10-Formyltetrahydrofolate. 5,10-Methenyltetrahydrofolate + H2O <=> 10-Formyltetrahydrofolate + H+ (R01655, EC 3.5.4.9). Catalysed by methylenetetrahydrofolate dehydrogenase (NADP+) / methenyltetrahydrofolate cyclohydrolase: folD.
Step 4: 10-Formyltetrahydrofolate => Tetrahydrofolate. Reaction R00943. No gene is listed for this step.

Further reactions
Cobalt-sirohydrochlorin => Cobalt-factor III. Cobalt-sirohydrochlorin + S-Adenosyl-L-methionine <=> Cobalt-factor III + S-Adenosyl-L-homocysteine (R05808, EC 2.1.1.151). Catalysed by precorrin-2 C20-methyltransferase / precorrin-3B C17-methyltransferase: cobIJ.
Cobalt-precorrin 4 => Cobalt-precorrin 5A. Cobalt-precorrin 4 + S-Adenosyl-L-methionine <=> Cobalt-precorrin 5A + S-Adenosyl-L-homocysteine (R05810, EC 2.1.1.271). Catalysed by precorrin-4/cobalt-precorrin-4 C11-methyltransferase: cobM.
Cobalt-precorrin 6 => Cobalt-dihydro-precorrin 6. Cobalt-precorrin 6 + NADH + H+ <=> Cobalt-dihydro-precorrin 6 + NAD+ (R05812, EC 1.3.1.106). Catalysed by precorrin-6A/cobalt-precorrin-6A reductase: cobK.
Cobalt-dihydro-precorrin 6 => Cobalt-precorrin 7. Cobalt-dihydro-precorrin 6 + S-Adenosyl-L-methionine <=> Cobalt-precorrin 7 + S-Adenosyl-L-homocysteine + CO2 (R07774, EC 2.1.1.196). Catalysed by precorrin-6B C5,15-methyltransferase / cobalt-precorrin-6B C5,C15-methyltransferase: cobL.
Cobalt-precorrin 7 => Cobalt-precorrin 8. Cobalt-precorrin 7 + S-Adenosyl-L-methionine <=> Cobalt-precorrin 8 + S-Adenosyl-L-homocysteine (R07775, EC 2.1.1.289). Catalysed by precorrin-6B C5,15-methyltransferase / cobalt-precorrin-6B C5,C15-methyltransferase: cobL.
Cobalt-precorrin 8 <=> Cobyrinate (R05814, EC 5.4.99.60). Catalysed by precorrin-8X/cobalt-precorrin-8 methylmutase: cobH.
Cobyrinate => Cob(II)yrinate a,c diamide. Cobyrinate + 2 L-Glutamine + 2 ATP + 2 H2O <=> Cob(II)yrinate a,c diamide + 2 L-Glutamate + 2 ADP + 2 Orthophosphate (R05815, EC 6.3.5.11). Catalysed by cobyrinic acid a,c-diamide synthase: cobB.
3-Ketoglutaryl-[acp] methyl ester => 3-Hydroxyglutaryl-[acp] methyl ester. 3-Ketoglutaryl-[acp] methyl ester + NADPH + H+ <=> 3-Hydroxyglutaryl-[acp] methyl ester + NADP+ (R10116, EC 1.1.1.100). Catalysed by 3-oxoacyl-[acyl-carrier protein] reductase: fabG (BN45_10266), fabG (BN45_30434).
3-Ketopimeloyl-[acp] methyl ester => 3-Hydroxypimeloyl-[acp] methyl ester. 3-Ketopimeloyl-[acp] methyl ester + NADPH + H+ <=> 3-Hydroxypimeloyl-[acp] methyl ester + NADP+ (R10120, EC 1.1.1.100). Catalysed by 3-oxoacyl-[acyl-carrier protein] reductase: fabG.
Chorismate <=> 4-Hydroxybenzoate. 4-Hydroxybenzoate + Pyruvate <=> Chorismate (R01302, EC 4.1.3.40). Catalysed by chorismate lyase: BN45_51360.
2-Methoxy-6-all-trans-polyprenyl-1,4-benzoquinol => 5-Methoxy-2-methyl-3-(all-trans-polyprenyl)benzene-1,4-diol. S-Adenosyl-L-methionine + 2-Methoxy-6-all-trans-polyprenyl-1,4-benzoquinol <=> S-Adenosyl-L-homocysteine + 5-Methoxy-2-methyl-3-(all-trans-polyprenyl)benzene-1,4-diol (R09737, EC 2.1.1.201). Catalysed by demethylmenaquinone methyltransferase / 2-methoxy-6-polyprenyl-1,4-benzoquinol methylase: ubiE.
D-Fructose 6-phosphate => D-Mannose 6-phosphate. D-Mannose 6-phosphate <=> D-Fructose 6-phosphate (R00772, EC 5.3.1.8). Catalysed by mannose-6-phosphate isomerase: manA (BN45_60284).
D-Mannose 1-phosphate => GDP-mannose. GTP + D-Mannose 1-phosphate <=> Diphosphate + GDP-mannose (R00885, EC 2.7.7.13). Catalysed by mannose-1-phosphate guanylyltransferase: manB (BN45_60296).
D-Glucose 1-phosphate => UDP-glucose. UTP + D-Glucose 1-phosphate <=> Diphosphate + UDP-glucose (R00289, EC 2.7.7.9). Catalysed by UTP--glucose-1-phosphate uridylyltransferase: galU (BN45_30021).
UDP-glucose => UDP-glucuronate. UDP-glucose + H2O + 2 NAD+ <=> UDP-glucuronate + 2 NADH + 2 H+ (R00286, EC 1.1.1.22). Catalysed by UDPglucose 6-dehydrogenase: rkpK (BN45_10354).
2-Oxo-3-hydroxy-4-phosphobutanoate <=> O-Phospho-4-hydroxy-L-threonine. O-Phospho-4-hydroxy-L-threonine + 2-Oxoglutarate <=> 2-Oxo-3-hydroxy-4-phosphobutanoate + L-Glutamate (R05085, EC 2.6.1.52). Catalysed by phosphoserine aminotransferase: serC (BN45_20174).
Pyridoxine phosphate => Pyridoxal phosphate. Pyridoxine phosphate + Oxygen <=> Hydrogen peroxide + Pyridoxal phosphate (R00278, EC 1.4.3.5). Catalysed by pyridoxamine 5'-phosphate oxidase: pdxH (BN45_51000).
(2S)-2-Phospholactate => (2S)-Lactyl-2-diphospho-5'-guanosine. (2S)-2-Phospholactate + GTP <=> (2S)-Lactyl-2-diphospho-5'-guanosine + Diphosphate (R09397, EC 2.7.7.68). Catalysed by 2-phospho-L-lactate/phosphoenolpyruvate guanylyltransferase: BN45_51397.
(2S)-Lactyl-2-diphospho-5'-guanosine + 7,8-Didemethyl-8-hydroxy-5-deazariboflavin => Coenzyme F420-0. 7,8-Didemethyl-8-hydroxy-5-deazariboflavin + (2S)-Lactyl-2-diphospho-5'-guanosine <=> Coenzyme F420-0 + GMP (R09398, EC 2.7.8.28). Catalysed by LPPG:FO 2-phospho-L-lactate transferase: cofD (BN45_60291).
3-Aminopropanal => beta-Alanine. 3-Aminopropanal + NAD+ + H2O <=> beta-Alanine + NADH + H+ (R00904, EC 1.2.1.3). Catalysed by aldehyde dehydrogenase (NAD+): BN45_10165, BN45_10245, aldA (BN45_20037).
8-Amino-7-(carboxyamino)nonanoate => Dethiobiotin. 8-Amino-7-(carboxyamino)nonanoate + ATP <=> Dethiobiotin + ADP + Orthophosphate (R12934, EC 6.3.3.3). Catalysed by dethiobiotin synthetase: bioD.
L-Glutamate => gamma-L-Glutamyl-L-cysteine. ATP + L-Glutamate + L-Cysteine <=> ADP + Orthophosphate + gamma-L-Glutamyl-L-cysteine (R00894, EC 6.3.2.2). Catalysed by glutamate---cysteine ligase: BN45_110060.
D-Ribose 5-phosphate + D-Glyceraldehyde 3-phosphate + L-Glutamine => Pyridoxal phosphate. D-Ribose 5-phosphate + D-Glyceraldehyde 3-phosphate + L-Glutamine <=> Pyridoxal phosphate + L-Glutamate + 3 H2O + Orthophosphate (R10089, EC 4.3.3.6). Catalysed by pyridoxal 5'-phosphate synthase pdxS subunit: snzP (BN45_50998); pyridoxal 5'-phosphate synthase pdxT subunit: snoP (BN45_50996).
Chorismate => 4-Amino-4-deoxychorismate. Chorismate + L-Glutamine <=> 4-Amino-4-deoxychorismate + L-Glutamate (R01716, EC 2.6.1.85). Catalysed by para-aminobenzoate synthetase component II: trpG (BN45_10017); para-aminobenzoate synthetase component I: pabB (BN45_30037).
4-Amino-4-deoxychorismate => 4-Aminobenzoate. 4-Amino-4-deoxychorismate <=> 4-Aminobenzoate + Pyruvate (R05553, EC 4.1.3.38). Catalysed by 4-amino-4-deoxychorismate lyase: BN45_20079.
Heme => Heme O. Heme + H2O + trans,trans-Farnesyl diphosphate <=> Heme O + Diphosphate (R07411, EC 2.5.1.141). Catalysed by heme o synthase: ctaB (BN45_30547).
Heme O => Heme A. Heme O + H2O + 2 Acceptor <=> Heme A + 2 Reduced acceptor (R07412, EC 1.17.99.9). Catalysed by heme a synthase: BN45_30554.
GTP => 7,8-Dihydroneopterin 3'-triphosphate. GTP + H2O <=> 7,8-Dihydroneopterin 3'-triphosphate + Formate (R00424, EC 3.5.4.16). Catalysed by GTP cyclohydrolase IA: folE (BN45_100122).
4-Methyl-5-(2-phosphooxyethyl)thiazole + 4-Amino-5-hydroxymethyl-2-methylpyrimidine diphosphate => Thiamin monophosphate. 4-Amino-5-hydroxymethyl-2-methylpyrimidine diphosphate + 4-Methyl-5-(2-phosphooxyethyl)thiazole <=> Diphosphate + Thiamin monophosphate (R03223, EC 2.5.1.3). Catalysed by thiamine-phosphate pyrophosphorylase: thiE.
NAD+ => NADP+. ATP + NAD+ <=> ADP + NADP+ (R00104, EC 2.7.1.23). Catalysed by NAD+ kinase: ppnK (BN45_40170).
Dihydrofolate <=> Folate. Dihydrofolate + NAD+ <=> Folate + NADH + H+ (R02235, EC 1.5.1.3). Catalysed by dihydrofolate reductase: dfrA.
Folate => Tetrahydrofolate. Tetrahydrofolate + 2 NAD+ <=> Folate + 2 NADH + 2 H+ (R00937, EC 1.5.1.3). Catalysed by dihydrofolate reductase: dfrA.
Tetrahydrofolate <=> THF-L-glutamate. ATP + Tetrahydrofolate + L-Glutamate <=> ADP + Orthophosphate + THF-L-glutamate (R00942, EC 6.3.2.17). Catalysed by dihydrofolate synthase / folylpolyglutamate synthase: folC.
Folate => Tetrahydrofolate. Tetrahydrofolate + 2 NADP+ <=> Folate + 2 NADPH + 2 H+ (R00940, EC 1.5.1.3). Catalysed by dihydrofolate reductase: dfrA.
Dihydrofolate <=> Folate. Dihydrofolate + NADP+ <=> Folate + NADPH + H+ (R02236, EC 1.5.1.3). Catalysed by dihydrofolate reductase: dfrA.
4-Amino-5-hydroxymethyl-2-methylpyrimidine => 4-Amino-2-methyl-5-(phosphooxymethyl)pyrimidine. ATP + 4-Amino-5-hydroxymethyl-2-methylpyrimidine <=> ADP + 4-Amino-2-methyl-5-(phosphooxymethyl)pyrimidine (R03471, EC 2.7.1.49). Catalysed by hydroxymethylpyrimidine/phosphomethylpyrimidine kinase: thiD.
Enzyme N6-(dihydrolipoyl)lysine <=> Enzyme N6-(lipoyl)lysine. Enzyme N6-(dihydrolipoyl)lysine + NAD+ <=> Enzyme N6-(lipoyl)lysine + NADH + H+ (R07618, EC 1.8.1.4). Catalysed by dihydrolipoyl dehydrogenase: lpd (BN45_10511).
L-Methionine => S-Adenosyl-L-methionine. Orthophosphate + Diphosphate + S-Adenosyl-L-methionine <=> ATP + L-Methionine + H2O (R00177, EC 2.5.1.6). Catalysed by S-adenosylmethionine synthetase: metK (BN45_30483).
Nicotinamide => Nicotinate. Nicotinamide + H2O <=> Nicotinate + Ammonia (R01268, EC 3.5.1.19). Catalysed by nicotinamidase/pyrazinamidase: pncA (BN45_50338).
Nicotinate => Nicotinate D-ribonucleotide. Nicotinate D-ribonucleotide + Diphosphate + ADP + Orthophosphate <=> Nicotinate + 5-Phospho-alpha-D-ribose 1-diphosphate + ATP + H2O + H+ (R01724, EC 6.3.4.21). Catalysed by nicotinate phosphoribosyltransferase: BN45_10641, BN45_30412.
Cob(I)alamin => Cobamide coenzyme. ATP + Cob(I)alamin <=> Triphosphate + Cobamide coenzyme (R01492, EC 2.5.1.17). Catalysed by cob(I)alamin adenosyltransferase: BN45_30386; cob(I)alamin adenosyltransferase: cobO.
L-Cysteine => [Enzyme]-S-sulfanylcysteine. [Enzyme]-cysteine + L-Cysteine <=> [Enzyme]-S-sulfanylcysteine + L-Alanine (R07460, EC 2.8.1.7). Catalysed by cysteine desulfurase: iscS (BN45_60002).
Reduced FMN => Dimethylbenzimidazole. Reduced FMN + Oxygen <=> Dimethylbenzimidazole + D-Erythrose 4-phosphate + H2O (R09083, EC 1.13.11.79). Catalysed by 5,6-dimethylbenzimidazole synthase: BN45_10336.
7,8-Dihydrobiopterin => Tetrahydrobiopterin. Tetrahydrobiopterin + NADP+ <=> 7,8-Dihydrobiopterin + NADPH + H+ (R11765, EC 1.5.1.3). Catalysed by dihydrofolate reductase: dfrA.
THF-polyglutamate <=> THF-polyglutamate. ATP + THF-polyglutamate(n) + L-Glutamate <=> ADP + Orthophosphate + THF-polyglutamate(n+1) (R04241, EC 6.3.2.17). Catalysed by dihydrofolate synthase / folylpolyglutamate synthase: folC.

Modules complete in this genome
Adenine ribonucleotide biosynthesis, IMP => ADP,ATP (M00049)
Pyrimidine ribonucleotide biosynthesis, UMP => UDP/UTP,CDP/CTP (M00052)
NAD biosynthesis, aspartate => quinolinate => NAD (M00115)
Pantothenate biosynthesis, valine/L-aspartate => pantothenate (M00119)
Coenzyme A biosynthesis, pantothenate => CoA (M00120)
Cobalamin biosynthesis, cobyrinate a,c-diamide => cobalamin (M00122)
Biotin biosynthesis, pimeloyl-ACP/CoA => biotin (M00123)
Siroheme biosynthesis, glutamyl-tRNA => siroheme (M00846)
Lipoic acid biosynthesis, plants and bacteria, octanoyl-ACP => dihydrolipoyl-E2/H (M00881)
Heme biosynthesis, bacteria, glutamyl-tRNA => coproporphyrin III => heme (M00926)
Pyridoxal phosphate biosynthesis, R5P + glyceraldehyde-3P + glutamine => pyridoxal-P (M00916)
